Glycine, serine and threonine metabolism in Hoylesella saccharolytica
Subsystem of 633701.0 (lanl/friendlyNets), a genome-scale metabolic model of Hoylesella saccharolytica. It holds 13 reactions and 15 genes.
The model file names no subsystems; reactions are grouped by the subsystem or pathway that their identifiers have in BiGG, VMH, KEGG or MetaCyc, so a group may be only a fragment of its pathway.

1. ATP:L-aspartate 4-phosphotransferase (rxn00337_c0), EC 2.7.2.4
   ATP + L-Aspartate ⇌ 4-Phospho-L-aspartate + ADP  (cytosol)
   Genes: EKY03515.1 or EKX98589.1

2. L-Aspartate-4-semialdehyde:NADP+ oxidoreductase (phosphorylating) (rxn01643_c0), EC 1.2.1.11
   NADPH + H+ + 4-Phospho-L-aspartate → NADP + Phosphate + L-Aspartate4-semialdehyde  (cytosol)
   Genes: EKX97292.1

3. L-Homoserine:NAD+ oxidoreductase (rxn01301_c0), EC 1.1.1.3
   L-Homoserine + NAD ⇌ NADH + H+ + L-Aspartate4-semialdehyde  (cytosol)
   Genes: EKX98589.1

4. L-Homoserine:NADP+ oxidoreductase (rxn01302_c0), EC 1.1.1.3
   NADP + L-Homoserine ⇌ NADPH + H+ + L-Aspartate4-semialdehyde  (cytosol)
   Genes: EKX98589.1

5. 5,10-Methylenetetrahydrofolate:glycine hydroxymethyltransferase (rxn00692_c0), EC 2.1.2.1
   H2O + Glycine + 5-10-Methylenetetrahydrofolate ⇌ Tetrahydrofolate + L-Serine  (cytosol)
   Genes: EKX99732.1

6. L-serine ammonia-lyase (rxn00165_c0), EC 4.2.1.13, 4.3.1.17, 4.3.1.19
   L-Serine → NH3 + Pyruvate  (cytosol)
   Genes: EKY02695.1 and EKY02695.1

7. O-phospho-L-serine phosphohydrolase (rxn00420_c0), EC 3.1.3.3
   phosphoserine + H2O → Phosphate + L-Serine  (cytosol)
   Genes: EKY00803.1 or EKX97279.1 or EKY01318.1 or EKY00739.1

8. O-phospho-L-homoserine phosphate-lyase (adding water;L-threonine-forming) (rxn01069_c0), EC 4.2.3.1, 4.2.99.2
   O-Phospho-L-homoserine + H2O → Phosphate + L-Threonine  (cytosol)
   Genes: EKX98587.1

9. L-Threonine:NAD+ oxidoreductase (rxn01068_c0), EC 1.1.1.103
   NAD + L-Threonine ⇌ L-2-Amino-acetoacetate + NADH + H+  (cytosol)
   Genes: EKY01115.1

10. 3-Phospho-D-glycerate:NAD+ 2-oxidoreductase (rxn01101_c0), EC 1.1.1.95
   NAD + 3-Phosphoglycerate ⇌ 3-Phosphonooxypyruvate + NADH + H+  (cytosol)
   Genes: EKY00799.1 or EKY03283.1

11. 3-Phosphoserine:2-oxoglutarate aminotransferase (rxn02914_c0), EC 2.6.1.52
   2-Oxoglutarate + phosphoserine ⇌ L-Glutamate + 3-Phosphonooxypyruvate  (cytosol)
   Genes: EKY03282.1

12. Acetyl-CoA:glycine C-acetyltransferase (rxn00274_c0), EC 2.3.1.29
   Acetyl-CoA + Glycine → CoA + L-2-Amino-acetoacetate  (cytosol)
   Genes: EKY01117.1

13. Succinyl-CoA:glycine C-succinyl-transferase(decarboxylating) (rxn00599_c0), EC 2.3.1.37
   Glycine + H+ + Succinyl-CoA → CoA + CO2 + 5-Aminolevulinate  (cytosol)

Genes: EKY02695.1, EKY03515.1, EKX98589.1, EKX99732.1, EKX97292.1, EKY00803.1, EKX97279.1, EKY01318.1, EKY00739.1, EKX98587.1, EKY00799.1, EKY03283.1, EKY01115.1, EKY01117.1, EKY03282.1